EMBL GEMs Fusobacterium massiliense Marseille P2749: Methylglyoxal Metabolism
Organism: Fusobacterium massiliense Marseille P2749
3 reactions and 2 genes.
The model file names no subsystems; reactions are grouped by the subsystem or pathway that their identifiers have in BiGG, VMH, KEGG or MetaCyc, so a group may be only a fragment of its pathway.

1. Methylglyoxal synthase (MGSA), EC 4.2.3.3
   Dihydroxyacetone phosphate → Methylglyoxal + Phosphate  (cytosol)
   Genes: none (spontaneous)

2. Lactoylglutathione lyase (LGTHL), EC 4.4.1.5
   Reduced glutathione + Methylglyoxal → (R)-S-Lactoylglutathione  (cytosol)
   Genes: WP_074016831.1

3. Hydroxyacylglutathione hydrolase (GLYOX), EC 3.1.2.6
   H2O + (R)-S-Lactoylglutathione → Reduced glutathione + H+ + D-Lactate  (cytosol)
   Genes: WP_074016791.1